Metabolic pathways - Klebsiella pasteurii (part 2 of 11)
KEGG pathway kpas01100
Organism: Klebsiella pasteurii (Prokaryotes > Bacteria > Enterobacteria > Klebsiella)
Genes are placed on KEGG's reference pathway by orthology. The organism may not use every step.

[De novo purine biosynthesis, PRPP + glutamine => IMP (module M00048, complete in this genome)]
Step 8: 1-(5-Phospho-D-ribosyl)-5-amino-4-imidazolecarboxylate <=> 1-(5'-Phosphoribosyl)-5-amino-4-(N-succinocarboxamide)-imidazole. ATP + 1-(5-Phospho-D-ribosyl)-5-amino-4-imidazolecarboxylate + L-Aspartate <=> ADP + Orthophosphate + 1-(5'-Phosphoribosyl)-5-amino-4-(N-succinocarboxamide)-imidazole (R04591, EC 6.3.2.6). Catalysed by phosphoribosylaminoimidazole-succinocarboxamide synthase: LUW96_27750.
Step 9: 1-(5'-Phosphoribosyl)-5-amino-4-(N-succinocarboxamide)-imidazole <=> 1-(5'-Phosphoribosyl)-5-amino-4-imidazolecarboxamide. 1-(5'-Phosphoribosyl)-5-amino-4-(N-succinocarboxamide)-imidazole <=> Fumarate + 1-(5'-Phosphoribosyl)-5-amino-4-imidazolecarboxamide (R04559, EC 4.3.2.2). Catalysed by adenylosuccinate lyase: purB (LUW96_18145).
Step 10: 1-(5'-Phosphoribosyl)-5-amino-4-imidazolecarboxamide <=> 1-(5'-Phosphoribosyl)-5-formamido-4-imidazolecarboxamide. 10-Formyltetrahydrofolate + 1-(5'-Phosphoribosyl)-5-amino-4-imidazolecarboxamide <=> Tetrahydrofolate + 1-(5'-Phosphoribosyl)-5-formamido-4-imidazolecarboxamide (R04560, EC 2.1.2.3). Catalysed by phosphoribosylaminoimidazolecarboxamide formyltransferase / IMP cyclohydrolase: purH (LUW96_08160).
Step 11: 1-(5'-Phosphoribosyl)-5-formamido-4-imidazolecarboxamide <=> IMP. IMP + H2O <=> 1-(5'-Phosphoribosyl)-5-formamido-4-imidazolecarboxamide (R01127, EC 3.5.4.10). Catalysed by phosphoribosylaminoimidazolecarboxamide formyltransferase / IMP cyclohydrolase: purH.

[Pentose phosphate pathway (Pentose phosphate cycle) (module M00004, complete in this genome)]
Step 1: beta-D-Glucose 6-phosphate <=> D-Glucono-1,5-lactone 6-phosphate. beta-D-Glucose 6-phosphate + NADP+ <=> D-Glucono-1,5-lactone 6-phosphate + NADPH + H+ (R02736, EC 1.1.1.363, 1.1.1.49). Catalysed by glucose-6-phosphate 1-dehydrogenase: zwf (LUW96_24475). Alternatively: beta-D-Glucose 6-phosphate + NAD+ <=> D-Glucono-1,5-lactone 6-phosphate + NADH + H+ (R10907, EC 1.1.1.363). Catalysed by glucose-6-phosphate 1-dehydrogenase: zwf.
Step 2: D-Glucono-1,5-lactone 6-phosphate <=> 6-Phospho-D-gluconate. D-Glucono-1,5-lactone 6-phosphate + H2O <=> 6-Phospho-D-gluconate (R02035, EC 3.1.1.31). Catalysed by 6-phosphogluconolactonase: LUW96_09380, pgl (LUW96_15615).
Step 3: 6-Phospho-D-gluconate <=> D-Ribulose 5-phosphate. 6-Phospho-D-gluconate + NADP+ <=> D-Ribulose 5-phosphate + CO2 + NADPH + H+ (R01528, EC 1.1.1.44). Catalysed by 6-phosphogluconate dehydrogenase: gndA (LUW96_25690). Alternatively: 6-Phospho-D-gluconate + NAD+ <=> D-Ribulose 5-phosphate + CO2 + NADH + H+ (R10221, EC 1.1.1.343). Catalysed by 6-phosphogluconate dehydrogenase: gndA.
Step 4: D-Ribulose 5-phosphate <=> D-Xylulose 5-phosphate (R01529, EC 5.1.3.1). Catalysed by ribulose-phosphate 3-epimerase: rpe (LUW96_04620).
Step 5: From the product of step 3: D-Ribulose 5-phosphate <=> D-Ribose 5-phosphate. D-Ribose 5-phosphate <=> D-Ribulose 5-phosphate (R01056, EC 5.3.1.6). Catalysed by ribose 5-phosphate isomerase A: rpiA (LUW96_02415); ribose 5-phosphate isomerase B: rpiB (LUW96_08665).
Step 6: D-Ribose 5-phosphate + D-Xylulose 5-phosphate <=> Sedoheptulose 7-phosphate + D-Glyceraldehyde 3-phosphate. Sedoheptulose 7-phosphate + D-Glyceraldehyde 3-phosphate <=> D-Ribose 5-phosphate + D-Xylulose 5-phosphate (R01641, EC 2.2.1.1). Catalysed by transketolase: tkt (LUW96_02505), LUW96_14580, LUW96_14585, LUW96_15850, LUW96_15855, LUW96_16675, LUW96_16680, LUW96_27080, LUW96_27085, tkt (LUW96_27690).
Step 7: Sedoheptulose 7-phosphate + D-Glyceraldehyde 3-phosphate <=> D-Erythrose 4-phosphate + D-Fructose 6-phosphate (R08575, EC 2.2.1.2). Catalysed by transaldolase: tal (LUW96_10720).
Step 8: D-Erythrose 4-phosphate + D-Xylulose 5-phosphate <=> D-Fructose 6-phosphate + D-Glyceraldehyde 3-phosphate. D-Fructose 6-phosphate + D-Glyceraldehyde 3-phosphate <=> D-Erythrose 4-phosphate + D-Xylulose 5-phosphate (R01067, EC 2.2.1.1). Catalysed by transketolase: tkt, LUW96_14580, LUW96_14585, LUW96_15850, LUW96_15855, LUW96_16675, LUW96_16680, LUW96_27080, LUW96_27085.
Step 9: D-Fructose 6-phosphate <=> alpha-D-Glucose 6-phosphate. alpha-D-Glucose 6-phosphate <=> D-Fructose 6-phosphate (R13199, EC 5.3.1.9). Catalysed by glucose-6-phosphate isomerase: pgi (LUW96_08320).
Step 10: alpha-D-Glucose 6-phosphate <=> beta-D-Glucose 6-phosphate (R02739, EC 5.1.3.15, 5.3.1.9). Catalysed by glucose-6-phosphate 1-epimerase: LUW96_18350; glucose-6-phosphate isomerase: pgi.

[Valine/isoleucine biosynthesis, pyruvate => valine / 2-oxobutanoate => isoleucine (module M00019, complete in this genome)]
Step 1: Pyruvate <=> (S)-2-Acetolactate. (S)-2-Acetolactate + CO2 <=> 2 Pyruvate (R00226, EC 2.2.1.6). Catalysed by acetolactate synthase I/II/III large subunit: LUW96_02515, ilvB (LUW96_06345), ilvG (LUW96_07420), ilvI (LUW96_11140), alsS (LUW96_23165); acetolactate synthase I/III small subunit: ilvN (LUW96_06340), ilvN (LUW96_11145); acetolactate synthase II small subunit: ilvM (LUW96_07425).
Step 2: (S)-2-Acetolactate <=> 3-Hydroxy-3-methyl-2-oxobutanoic acid (R05071, EC 1.1.1.86). Catalysed by ketol-acid reductoisomerase: ilvC (LUW96_07450).
Step 3: 3-Hydroxy-3-methyl-2-oxobutanoic acid => (R)-2,3-Dihydroxy-3-methylbutanoate. (R)-2,3-Dihydroxy-3-methylbutanoate + NADP+ <=> 3-Hydroxy-3-methyl-2-oxobutanoic acid + NADPH + H+ (R04440, EC 1.1.1.86). Catalysed by ketol-acid reductoisomerase: ilvC.
Alternative to steps 2-3: (S)-2-Acetolactate => (R)-2,3-Dihydroxy-3-methylbutanoate. (R)-2,3-Dihydroxy-3-methylbutanoate + NADP+ <=> (S)-2-Acetolactate + NADPH + H+ (R04439, EC 1.1.1.86). Catalysed by ketol-acid reductoisomerase: ilvC.
Step 4: (R)-2,3-Dihydroxy-3-methylbutanoate <=> 3-Methyl-2-oxobutanoic acid. (R)-2,3-Dihydroxy-3-methylbutanoate <=> 3-Methyl-2-oxobutanoic acid + H2O (R04441, EC 4.2.1.9). Catalysed by dihydroxy-acid dehydratase: ilvD (LUW96_07435).
Step 5: 3-Methyl-2-oxobutanoic acid <=> L-Valine. L-Valine + 2-Oxoglutarate <=> 3-Methyl-2-oxobutanoic acid + L-Glutamate (R01214, EC 2.6.1.42). Catalysed by branched-chain amino acid aminotransferase: LUW96_07430.
Step 6: New starting compound: 2-Oxobutanoate <=> (S)-2-Aceto-2-hydroxybutanoate. Pyruvate + 2-Oxobutanoate <=> (S)-2-Aceto-2-hydroxybutanoate + CO2 (R08648, EC 2.2.1.6). Catalysed by acetolactate synthase I/II/III large subunit: LUW96_02515, ilvB, ilvG, ilvI, alsS; acetolactate synthase I/III small subunit: ilvN; acetolactate synthase II small subunit: ilvM.
Step 7: (S)-2-Aceto-2-hydroxybutanoate <=> (R)-3-Hydroxy-3-methyl-2-oxopentanoate (R05069, EC 1.1.1.86). Catalysed by ketol-acid reductoisomerase: ilvC.
Step 8: (R)-3-Hydroxy-3-methyl-2-oxopentanoate => (R)-2,3-Dihydroxy-3-methylpentanoate. (R)-2,3-Dihydroxy-3-methylpentanoate + NADP+ <=> (R)-3-Hydroxy-3-methyl-2-oxopentanoate + NADPH + H+ (R05068, EC 1.1.1.86). Catalysed by ketol-acid reductoisomerase: ilvC.
Step 9: (R)-2,3-Dihydroxy-3-methylpentanoate <=> (S)-3-Methyl-2-oxopentanoic acid. (R)-2,3-Dihydroxy-3-methylpentanoate <=> (S)-3-Methyl-2-oxopentanoic acid + H2O (R05070, EC 4.2.1.9). Catalysed by dihydroxy-acid dehydratase: ilvD.
Step 10: (S)-3-Methyl-2-oxopentanoic acid <=> L-Isoleucine. L-Isoleucine + 2-Oxoglutarate <=> (S)-3-Methyl-2-oxopentanoic acid + L-Glutamate (R02199, EC 2.6.1.42). Catalysed by branched-chain amino acid aminotransferase: LUW96_07430.

[Methionine salvage pathway (module M00034, complete in this genome)]
Step 1: L-Methionine <=> S-Adenosyl-L-methionine. Orthophosphate + Diphosphate + S-Adenosyl-L-methionine <=> ATP + L-Methionine + H2O (R00177, EC 2.5.1.6). Catalysed by S-adenosylmethionine synthetase: metK (LUW96_02605).
Step 2: S-Adenosyl-L-methionine <=> S-Adenosylmethioninamine. S-Adenosyl-L-methionine + H+ <=> S-Adenosylmethioninamine + CO2 (R00178, EC 4.1.1.50). Catalysed by S-adenosylmethionine decarboxylase: speD (LUW96_11360).
Step 3: S-Adenosylmethioninamine <=> 5'-Methylthioadenosine. S-Adenosylmethioninamine + Putrescine <=> 5'-Methylthioadenosine + Spermidine (R01920, EC 2.5.1.16). Catalysed by spermidine synthase: speE (LUW96_11365).
Step 4: 5'-Methylthioadenosine <=> 5-Methylthio-D-ribose. 5'-Methylthioadenosine + H2O <=> Adenine + 5-Methylthio-D-ribose (R01401, EC 3.2.2.9). Catalysed by adenosylhomocysteine nucleosidase: mtnN (LUW96_11605).
Step 5: 5-Methylthio-D-ribose <=> S-Methyl-5-thio-D-ribose 1-phosphate. ATP + 5-Methylthio-D-ribose <=> ADP + S-Methyl-5-thio-D-ribose 1-phosphate (R04143, EC 2.7.1.100). Catalysed by 5-methylthioribose kinase: mtnK (LUW96_14715).
Alternative to steps 4-5: 5'-Methylthioadenosine <=> S-Methyl-5-thio-D-ribose 1-phosphate. 5'-Methylthioadenosine + Orthophosphate <=> Adenine + S-Methyl-5-thio-D-ribose 1-phosphate (R01402, EC 2.4.2.28). Catalysed by purine-nucleoside/S-methyl-5'-thioadenosine phosphorylase / adenosine deaminase: pgeF (LUW96_00030), LUW96_23305.
Step 6: S-Methyl-5-thio-D-ribose 1-phosphate <=> S-Methyl-5-thio-D-ribulose 1-phosphate (R04420, EC 5.3.1.23). Catalysed by methylthioribose-1-phosphate isomerase: mtnA (LUW96_14720).
Step 7: S-Methyl-5-thio-D-ribulose 1-phosphate <=> 2,3-Diketo-5-methylthiopentyl-1-phosphate. S-Methyl-5-thio-D-ribulose 1-phosphate <=> 2,3-Diketo-5-methylthiopentyl-1-phosphate + H2O (R07392, EC 4.2.1.109). Catalysed by methylthioribulose-1-phosphate dehydratase: LUW96_14765.
Step 8: 2,3-Diketo-5-methylthiopentyl-1-phosphate <=> 2-Hydroxy-3-keto-5-methylthiopentenyl-1-phosphate. Reaction R07393. No gene is listed for this step.
Step 9: 2-Hydroxy-3-keto-5-methylthiopentenyl-1-phosphate <=> 1,2-Dihydroxy-5-(methylthio)pent-1-en-3-one. Reaction R07394. No gene is listed for this step.
Alternative to steps 8-9: 2,3-Diketo-5-methylthiopentyl-1-phosphate <=> 1,2-Dihydroxy-5-(methylthio)pent-1-en-3-one. 2,3-Diketo-5-methylthiopentyl-1-phosphate + H2O <=> 1,2-Dihydroxy-5-(methylthio)pent-1-en-3-one + Orthophosphate (R07395, EC 3.1.3.77). Catalysed by enolase-phosphatase E1: mtnC (LUW96_14815).
Step 10: 1,2-Dihydroxy-5-(methylthio)pent-1-en-3-one <=> 4-Methylthio-2-oxobutanoic acid. 1,2-Dihydroxy-5-(methylthio)pent-1-en-3-one + Oxygen <=> 4-Methylthio-2-oxobutanoic acid + Formate (R07364, EC 1.13.11.54). Catalysed by 1,2-dihydroxy-3-keto-5-methylthiopentene dioxygenase: LUW96_14810.
Step 11: 4-Methylthio-2-oxobutanoic acid <=> L-Methionine. 4-Methylthio-2-oxobutanoic acid + L-Glutamate <=> L-Methionine + 2-Oxoglutarate (R07396, EC 2.6.1.57). Catalysed by aromatic-amino-acid transaminase: tyrB (LUW96_08460).

[Heme biosynthesis, plants and bacteria, glutamate => heme (module M00121, complete in this genome)]
Step 1: L-Glutamate <=> L-Glutamyl-tRNA(Glu). tRNA(Glu) + L-Glutamate + ATP <=> L-Glutamyl-tRNA(Glu) + Diphosphate + AMP (R05578, EC 6.1.1.17). Catalysed by glutamyl-tRNA synthetase: gltX (LUW96_27430).
Step 2: L-Glutamyl-tRNA(Glu) <=> (S)-4-Amino-5-oxopentanoate. L-Glutamyl-tRNA(Glu) + NADPH + H+ <=> (S)-4-Amino-5-oxopentanoate + tRNA(Glu) + NADP+ (R04109, EC 1.2.1.70). Catalysed by glutamyl-tRNA reductase: hemA (LUW96_23860).
Step 3: (S)-4-Amino-5-oxopentanoate <=> 5-Aminolevulinate. 5-Aminolevulinate <=> (S)-4-Amino-5-oxopentanoate (R02272, EC 5.4.3.8). Catalysed by glutamate-1-semialdehyde 2,1-aminomutase: hemL (LUW96_11580).
Step 4: 5-Aminolevulinate <=> Porphobilinogen. 2 5-Aminolevulinate <=> Porphobilinogen + 2 H2O (R00036, EC 4.2.1.24). Catalysed by porphobilinogen synthase: hemB (LUW96_12565).
Step 5: Porphobilinogen <=> Hydroxymethylbilane. 4 Porphobilinogen + H2O <=> Hydroxymethylbilane + 4 Ammonia (R00084, EC 2.5.1.61). Catalysed by hydroxymethylbilane synthase: hemC (LUW96_07615).
Step 6: Hydroxymethylbilane <=> Uroporphyrinogen III. Hydroxymethylbilane <=> Uroporphyrinogen III + H2O (R03165, EC 4.2.1.75). Catalysed by uroporphyrinogen-III synthase: hemD (LUW96_07610).
Step 7: Uroporphyrinogen III <=> Coproporphyrinogen III. Uroporphyrinogen III <=> Coproporphyrinogen III + 4 CO2 (R03197, EC 4.1.1.37). Catalysed by uroporphyrinogen decarboxylase: hemE (LUW96_08040).
Step 8: Coproporphyrinogen III <=> Protoporphyrinogen IX. Coproporphyrinogen III + Oxygen <=> Protoporphyrinogen IX + 2 CO2 + 2 H2O (R03220, EC 1.3.3.3). Catalysed by coproporphyrinogen III oxidase: hemF (LUW96_27595). Alternatively: Coproporphyrinogen III + 2 S-Adenosyl-L-methionine <=> Protoporphyrinogen IX + 2 CO2 + 2 L-Methionine + 2 5'-Deoxyadenosine (R06895, EC 1.3.98.3). Catalysed by oxygen-independent coproporphyrinogen III oxidase: hemN (LUW96_06855).
Step 9: Protoporphyrinogen IX <=> Protoporphyrin. Protoporphyrinogen IX + 3 Quinone <=> Protoporphyrin + 3 Hydroquinone (R09489, EC 1.3.5.3). Catalysed by menaquinone-dependent protoporphyrinogen oxidase: hemG (LUW96_07865).
Step 10: Protoporphyrin <=> Heme. Protoporphyrin + Fe2+ <=> Heme + 2 H+ (R00310, EC 4.98.1.1). Catalysed by protoporphyrin/coproporphyrin ferrochelatase: hemH (LUW96_13385).

[Histidine biosynthesis, PRPP => histidine (module M00026, complete in this genome)]
Step 1: 5-Phospho-alpha-D-ribose 1-diphosphate <=> 1-(5-Phospho-D-ribosyl)-ATP. 1-(5-Phospho-D-ribosyl)-ATP + Diphosphate <=> ATP + 5-Phospho-alpha-D-ribose 1-diphosphate (R01071, EC 2.4.2.17). Catalysed by ATP phosphoribosyltransferase: hisG (LUW96_25580).
Step 2: 1-(5-Phospho-D-ribosyl)-ATP <=> Phosphoribosyl-AMP. 1-(5-Phospho-D-ribosyl)-ATP + H2O <=> Phosphoribosyl-AMP + Diphosphate (R04035, EC 3.6.1.31). Catalysed by phosphoribosyl-AMP cyclohydrolase / phosphoribosyl-ATP pyrophosphohydrolase: hisIE (LUW96_25615).
Step 3: Phosphoribosyl-AMP <=> 5-(5-Phospho-D-ribosylaminoformimino)-1-(5-phosphoribosyl)-imidazole-4-carboxamide. Phosphoribosyl-AMP + H2O <=> 5-(5-Phospho-D-ribosylaminoformimino)-1-(5-phosphoribosyl)-imidazole-4-carboxamide (R04037, EC 3.5.4.19). Catalysed by phosphoribosyl-AMP cyclohydrolase / phosphoribosyl-ATP pyrophosphohydrolase: hisIE.
Step 4: 5-(5-Phospho-D-ribosylaminoformimino)-1-(5-phosphoribosyl)-imidazole-4-carboxamide <=> N-(5'-Phospho-D-1'-ribulosylformimino)-5-amino-1-(5''-phospho-D-ribosyl)-4-imidazolecarboxamide (R04640, EC 5.3.1.16). Catalysed by phosphoribosylformimino-5-aminoimidazole carboxamide ribotide isomerase: hisA (LUW96_25605).
Step 5: N-(5'-Phospho-D-1'-ribulosylformimino)-5-amino-1-(5''-phospho-D-ribosyl)-4-imidazolecarboxamide <=> D-erythro-1-(Imidazol-4-yl)glycerol 3-phosphate. N-(5'-Phospho-D-1'-ribulosylformimino)-5-amino-1-(5''-phospho-D-ribosyl)-4-imidazolecarboxamide + L-Glutamine <=> D-erythro-1-(Imidazol-4-yl)glycerol 3-phosphate + 1-(5'-Phosphoribosyl)-5-amino-4-imidazolecarboxamide + L-Glutamate (R04558, EC 4.3.2.10). Catalysed by imidazole glycerol-phosphate synthase subunit HisF: hisF (LUW96_25610); imidazole glycerol-phosphate synthase subunit HisH: hisH (LUW96_25600).
Step 6: D-erythro-1-(Imidazol-4-yl)glycerol 3-phosphate <=> 3-(Imidazol-4-yl)-2-oxopropyl phosphate. D-erythro-1-(Imidazol-4-yl)glycerol 3-phosphate <=> 3-(Imidazol-4-yl)-2-oxopropyl phosphate + H2O (R03457, EC 4.2.1.19). Catalysed by imidazoleglycerol-phosphate dehydratase / histidinol-phosphatase: hisB (LUW96_25595).
Step 7: 3-(Imidazol-4-yl)-2-oxopropyl phosphate <=> L-Histidinol phosphate. L-Histidinol phosphate + 2-Oxoglutarate <=> 3-(Imidazol-4-yl)-2-oxopropyl phosphate + L-Glutamate (R03243, EC 2.6.1.9). Catalysed by histidinol-phosphate aminotransferase: hisC (LUW96_25590).
Step 8: L-Histidinol phosphate <=> L-Histidinol. L-Histidinol phosphate + H2O <=> L-Histidinol + Orthophosphate (R03013, EC 3.1.3.15). Catalysed by imidazoleglycerol-phosphate dehydratase / histidinol-phosphatase: hisB.
Step 9: L-Histidinol <=> L-Histidinal. L-Histidinol + NAD+ <=> L-Histidinal + NADH + H+ (R03012, EC 1.1.1.23). Catalysed by histidinol dehydrogenase: hisD (LUW96_25585).
Step 10: L-Histidinal <=> L-Histidine. L-Histidinal + H2O + NAD+ <=> L-Histidine + NADH + H+ (R01163, EC 1.1.1.23). Catalysed by histidinol dehydrogenase: hisD.

[KDO2-lipid A biosynthesis, Raetz pathway, LpxL-LpxM type (module M00060, complete in this genome)]
Step 1: UDP-N-acetyl-alpha-D-glucosamine <=> UDP-3-O-(3-hydroxytetradecanoyl)-N-acetylglucosamine. (3R)-3-Hydroxytetradecanoyl-[acyl-carrier protein] + UDP-N-acetyl-alpha-D-glucosamine <=> Acyl-carrier protein + UDP-3-O-(3-hydroxytetradecanoyl)-N-acetylglucosamine (R04567, EC 2.3.1.129). Catalysed by UDP-N-acetylglucosamine acyltransferase: lpxA (LUW96_11705).
Step 2: UDP-3-O-(3-hydroxytetradecanoyl)-N-acetylglucosamine <=> UDP-3-O-(3-hydroxytetradecanoyl)-D-glucosamine. UDP-3-O-(3-hydroxytetradecanoyl)-N-acetylglucosamine + H2O <=> UDP-3-O-(3-hydroxytetradecanoyl)-D-glucosamine + Acetate (R04587, EC 3.5.1.108). Catalysed by UDP-3-O-[3-hydroxymyristoyl] N-acetylglucosamine deacetylase: lpxC (LUW96_11230).
Step 3: UDP-3-O-(3-hydroxytetradecanoyl)-D-glucosamine <=> UDP-2,3-bis(3-hydroxytetradecanoyl)glucosamine. UDP-3-O-(3-hydroxytetradecanoyl)-D-glucosamine + (3R)-3-Hydroxytetradecanoyl-[acyl-carrier protein] <=> UDP-2,3-bis(3-hydroxytetradecanoyl)glucosamine + Acyl-carrier protein (R04550, EC 2.3.1.191). Catalysed by UDP-3-O-[3-hydroxymyristoyl] glucosamine N-acyltransferase: lpxD (LUW96_11695).
Step 4: UDP-2,3-bis(3-hydroxytetradecanoyl)glucosamine <=> Lipid X. UDP-2,3-bis(3-hydroxytetradecanoyl)glucosamine + H2O <=> UMP + Lipid X (R04549, EC 3.6.1.54). Catalysed by UDP-2,3-diacylglucosamine hydrolase: lpxH (LUW96_13600).
Step 5: UDP-2,3-bis(3-hydroxytetradecanoyl)glucosamine + Lipid X <=> Lipid A disaccharide. UDP-2,3-bis(3-hydroxytetradecanoyl)glucosamine + Lipid X <=> UDP + Lipid A disaccharide (R04606, EC 2.4.1.182). Catalysed by lipid-A-disaccharide synthase: lpxB (LUW96_11710).
Step 6: Lipid A disaccharide <=> 2,3,2'3'-Tetrakis(3-hydroxytetradecanoyl)-D-glucosaminyl-1,6-beta-D-glucosamine 1,4'-bisphosphate. ATP + Lipid A disaccharide <=> ADP + 2,3,2'3'-Tetrakis(3-hydroxytetradecanoyl)-D-glucosaminyl-1,6-beta-D-glucosamine 1,4'-bisphosphate (R04657, EC 2.7.1.130). Catalysed by tetraacyldisaccharide 4'-kinase: lpxK (LUW96_16765).
Step 7: 2,3,2'3'-Tetrakis(3-hydroxytetradecanoyl)-D-glucosaminyl-1,6-beta-D-glucosamine 1,4'-bisphosphate <=> 3-Deoxy-D-manno-octulosonyl-lipid IV(A). 2,3,2'3'-Tetrakis(3-hydroxytetradecanoyl)-D-glucosaminyl-1,6-beta-D-glucosamine 1,4'-bisphosphate + CMP-3-deoxy-D-manno-octulosonate <=> 3-Deoxy-D-manno-octulosonyl-lipid IV(A) + CMP (R04658, EC 2.4.99.12). Catalysed by 3-deoxy-D-manno-octulosonic-acid transferase: waaA (LUW96_05855).
Step 8: 3-Deoxy-D-manno-octulosonyl-lipid IV(A) <=> KDO2-lipid IVA. 3-Deoxy-D-manno-octulosonyl-lipid IV(A) + CMP-3-deoxy-D-manno-octulosonate <=> KDO2-lipid IVA + CMP (R05074, EC 2.4.99.13). Catalysed by 3-deoxy-D-manno-octulosonic-acid transferase: waaA.
Step 9: KDO2-lipid IVA <=> Lauroyl-KDO2-lipid IV(A). Dodecanoyl-[acyl-carrier protein] + KDO2-lipid IVA <=> Lauroyl-KDO2-lipid IV(A) + Acyl-carrier protein (R05146, EC 2.3.1.241). Catalysed by Kdo2-lipid IVA lauroyltransferase/acyltransferase: LUW96_17800.
Step 10: Lauroyl-KDO2-lipid IV(A) <=> KDO2-lipid A. Tetradecanoyl-[acp] + Lauroyl-KDO2-lipid IV(A) <=> KDO2-lipid A + Acyl-carrier protein (R05075, EC 2.3.1.243). Catalysed by lauroyl-Kdo2-lipid IVA myristoyltransferase: lpxM (LUW96_24510).

[Glycolysis (Embden-Meyerhof pathway), glucose => pyruvate (module M00001, complete in this genome)]
Step 1: alpha-D-Glucose <=> alpha-D-Glucose 6-phosphate. ATP + alpha-D-Glucose <=> ADP + alpha-D-Glucose 6-phosphate (R01786, EC 2.7.1.2). Catalysed by glucokinase: glk (LUW96_27370).
Step 2: alpha-D-Glucose 6-phosphate <=> D-Fructose 6-phosphate. Reaction R13199 (pgi), as in step 9 of module M00004.
Step 3: D-Fructose 6-phosphate <=> D-Fructose 1,6-bisphosphate. ATP + D-Fructose 6-phosphate <=> ADP + D-Fructose 1,6-bisphosphate (R00756, EC 2.7.1.11). Catalysed by 6-phosphofructokinase 1: LUW96_06985, pfkA (LUW96_07175); 6-phosphofructokinase 2: pfkB (LUW96_23585).
Step 4: D-Fructose 1,6-bisphosphate <=> Glycerone phosphate + D-Glyceraldehyde 3-phosphate (R01068, EC 4.1.2.13). Catalysed by fructose-bisphosphate aldolase, class II: fbaA (LUW96_02465), LUW96_06095, LUW96_06100, LUW96_07000; fructose-bisphosphate aldolase, class I: fbaB (LUW96_26040).
Step 5: Glycerone phosphate <=> D-Glyceraldehyde 3-phosphate. D-Glyceraldehyde 3-phosphate <=> Glycerone phosphate (R01015, EC 5.3.1.1). Catalysed by triosephosphate isomerase (TIM): tpiA (LUW96_06000).
Step 6: D-Glyceraldehyde 3-phosphate <=> 3-Phospho-D-glyceroyl phosphate. D-Glyceraldehyde 3-phosphate + Orthophosphate + NAD+ <=> 3-Phospho-D-glyceroyl phosphate + NADH + H+ (R01061, EC 1.2.1.12). Catalysed by glyceraldehyde 3-phosphate dehydrogenase (phosphorylating): gapA (LUW96_18355), gap (LUW96_19855), gap (LUW96_20070).
Step 7: 3-Phospho-D-glyceroyl phosphate <=> 3-Phospho-D-glycerate. ATP + 3-Phospho-D-glycerate <=> ADP + 3-Phospho-D-glyceroyl phosphate (R01512, EC 2.7.2.3). Catalysed by phosphoglycerate kinase: pgk (LUW96_02470).
Step 8: 3-Phospho-D-glycerate <=> 2-Phospho-D-glycerate. 2-Phospho-D-glycerate <=> 3-Phospho-D-glycerate (R01518, EC 5.4.2.11, 5.4.2.12). Catalysed by 2,3-bisphosphoglycerate-dependent phosphoglycerate mutase: gpmA (LUW96_15555); 2,3-bisphosphoglycerate-independent phosphoglycerate mutase: gpmM (LUW96_05770); 2,3-bisphosphoglycerate-dependent phosphoglycerate mutase: gpmB (LUW96_10645).
Step 9: 2-Phospho-D-glycerate <=> Phosphoenolpyruvate. 2-Phospho-D-glycerate <=> Phosphoenolpyruvate + H2O (R00658, EC 4.2.1.11). Catalysed by enolase 1/2/3: eno (LUW96_01230).
Step 10: Phosphoenolpyruvate <=> Pyruvate. ATP + Pyruvate <=> ADP + Phosphoenolpyruvate (R00200, EC 2.7.1.40). Catalysed by pyruvate kinase: pykF (LUW96_23380), pyk (LUW96_24485).

[Lysine biosynthesis, succinyl-DAP pathway, aspartate => lysine (module M00016, complete in this genome)]
Step 1: L-Aspartate <=> 4-Phospho-L-aspartate. ATP + L-Aspartate <=> ADP + 4-Phospho-L-aspartate (R00480, EC 2.7.2.4). Catalysed by aspartate kinase: lysC (LUW96_08315); bifunctional aspartokinase / homoserine dehydrogenase 1: thrA (LUW96_10695); bifunctional aspartokinase / homoserine dehydrogenase 2: LUW96_07230.
Step 2: 4-Phospho-L-aspartate <=> L-Aspartate 4-semialdehyde. L-Aspartate 4-semialdehyde + Orthophosphate + NADP+ <=> 4-Phospho-L-aspartate + NADPH + H+ (R02291, EC 1.2.1.11). Catalysed by aspartate-semialdehyde dehydrogenase: asd (LUW96_04765).
Step 3: L-Aspartate 4-semialdehyde <=> (2S,4S)-4-Hydroxy-2,3,4,5-tetrahydrodipicolinate. L-Aspartate 4-semialdehyde + Pyruvate <=> (2S,4S)-4-Hydroxy-2,3,4,5-tetrahydrodipicolinate + H2O (R10147, EC 4.3.3.7). Catalysed by 4-hydroxy-tetrahydrodipicolinate synthase: LUW96_12160, LUW96_17060, LUW96_21965, LUW96_24705, dapA (LUW96_27760).
Step 4: (2S,4S)-4-Hydroxy-2,3,4,5-tetrahydrodipicolinate <=> 2,3,4,5-Tetrahydrodipicolinate. 2,3,4,5-Tetrahydrodipicolinate + NAD+ + H2O <=> (2S,4S)-4-Hydroxy-2,3,4,5-tetrahydrodipicolinate + NADH + H+ (R04198, EC 1.17.1.8). Catalysed by 4-hydroxy-tetrahydrodipicolinate reductase: dapB (LUW96_10925). Alternatively: 2,3,4,5-Tetrahydrodipicolinate + NADP+ + H2O <=> (2S,4S)-4-Hydroxy-2,3,4,5-tetrahydrodipicolinate + NADPH + H+ (R04199, EC 1.17.1.8). Catalysed by 4-hydroxy-tetrahydrodipicolinate reductase: dapB.
Step 5: 2,3,4,5-Tetrahydrodipicolinate <=> N-Succinyl-2-L-amino-6-oxoheptanedioate. Succinyl-CoA + 2,3,4,5-Tetrahydrodipicolinate + H2O <=> CoA + N-Succinyl-2-L-amino-6-oxoheptanedioate (R04365, EC 2.3.1.117). Catalysed by 2,3,4,5-tetrahydropyridine-2,6-dicarboxylate N-succinyltransferase: dapD (LUW96_11630).
Step 6: N-Succinyl-2-L-amino-6-oxoheptanedioate <=> N-Succinyl-LL-2,6-diaminoheptanedioate. N-Succinyl-LL-2,6-diaminoheptanedioate + 2-Oxoglutarate <=> N-Succinyl-2-L-amino-6-oxoheptanedioate + L-Glutamate (R04475, EC 2.6.1.17). Catalysed by acetylornithine/N-succinyldiaminopimelate aminotransferase: LUW96_04515.
Step 7: N-Succinyl-LL-2,6-diaminoheptanedioate <=> LL-2,6-Diaminoheptanedioate. N-Succinyl-LL-2,6-diaminoheptanedioate + H2O <=> Succinate + LL-2,6-Diaminoheptanedioate (R02734, EC 3.5.1.18). Catalysed by succinyl-diaminopimelate desuccinylase: dapE (LUW96_27725).
Step 8: LL-2,6-Diaminoheptanedioate <=> meso-2,6-Diaminoheptanedioate (R02735, EC 5.1.1.7). Catalysed by diaminopimelate epimerase: dapF (LUW96_07660).
Step 9: meso-2,6-Diaminoheptanedioate <=> L-Lysine. meso-2,6-Diaminoheptanedioate <=> L-Lysine + CO2 (R00451, EC 4.1.1.20). Catalysed by diaminopimelate decarboxylase: lysA (LUW96_01785).

[Methionine biosynthesis, aspartate => homoserine => methionine (module M00017, complete in this genome)]
Step 1: L-Aspartate <=> 4-Phospho-L-aspartate. Reaction R00480 (lysC, thrA, LUW96_07230), as in step 1 of module M00016.
Step 2: 4-Phospho-L-aspartate <=> L-Aspartate 4-semialdehyde. Reaction R02291 (asd), as in step 2 of module M00016.
Step 3: L-Aspartate 4-semialdehyde <=> L-Homoserine. L-Homoserine + NAD+ <=> L-Aspartate 4-semialdehyde + NADH + H+ (R01773, EC 1.1.1.3). Catalysed by bifunctional aspartokinase / homoserine dehydrogenase 1: thrA; bifunctional aspartokinase / homoserine dehydrogenase 2: LUW96_07230. Alternatively: L-Homoserine + NADP+ <=> L-Aspartate 4-semialdehyde + NADPH + H+ (R01775, EC 1.1.1.3). Catalysed by bifunctional aspartokinase / homoserine dehydrogenase 1: thrA; bifunctional aspartokinase / homoserine dehydrogenase 2: LUW96_07230.
Step 4: L-Homoserine <=> O-Succinyl-L-homoserine. Succinyl-CoA + L-Homoserine <=> CoA + O-Succinyl-L-homoserine (R01777, EC 2.3.1.46). Catalysed by homoserine O-succinyltransferase/O-acetyltransferase: metA (LUW96_08190).
Step 5: O-Succinyl-L-homoserine <=> L-Cystathionine. O-Succinyl-L-homoserine + L-Cysteine <=> L-Cystathionine + Succinate (R03260, EC 2.5.1.48). Catalysed by cystathionine gamma-synthase: metB (LUW96_07225).
Step 6: From the product of step 3: L-Homoserine <=> O-Phospho-L-homoserine. ATP + L-Homoserine <=> ADP + O-Phospho-L-homoserine (R01771, EC 2.7.1.39). Catalysed by homoserine kinase: thrB (LUW96_10700).
Step 7: O-Phospho-L-homoserine <=> L-Cystathionine. Reaction R13363. No gene is listed for this step.
Step 8: L-Cystathionine <=> L-Homocysteine. L-Cystathionine + H2O <=> L-Homocysteine + Ammonia + Pyruvate (R01286, EC 4.4.1.13). Catalysed by cysteine-S-conjugate beta-lyase: metC (LUW96_02825); cysteine-S-conjugate beta-lyase: LUW96_22665.
Step 9: L-Homocysteine <=> L-Methionine. 5-Methyltetrahydrofolate + L-Homocysteine <=> Tetrahydrofolate + L-Methionine (R00946, EC 2.1.1.13). Catalysed by 5-methyltetrahydrofolate--homocysteine methyltransferase: metH (LUW96_08220). Alternatively: 5-Methyltetrahydropteroyltri-L-glutamate + L-Homocysteine <=> Tetrahydropteroyltri-L-glutamate + L-Methionine (R04405, EC 2.1.1.14). Catalysed by 5-methyltetrahydropteroyltriglutamate--homocysteine methyltransferase: metE (LUW96_07740), LUW96_22100.

[Cobalamin biosynthesis, cobyrinate a,c-diamide => cobalamin (module M00122, complete in this genome)]
Step 1: Cob(II)yrinate a,c diamide <=> Adenosyl cobyrinate a,c diamide. 2 ATP + 2 Cob(II)yrinate a,c diamide + [Reduced NADPH---hemoprotein reductase] <=> 2 Triphosphate + 2 Adenosyl cobyrinate a,c diamide + [Oxidized NADPH---hemoprotein reductase] (R12184, EC 2.5.1.17). Catalysed by cob(I)alamin adenosyltransferase: cobO (LUW96_15390), cobO (LUW96_18735).
Step 2: Adenosyl cobyrinate a,c diamide <=> Adenosyl cobyrinate hexaamide. Adenosyl cobyrinate a,c diamide + 4 L-Glutamine + 4 ATP + 4 H2O <=> Adenosyl cobyrinate hexaamide + 4 L-Glutamate + 4 Orthophosphate + 4 ADP (R05225, EC 6.3.5.10). Catalysed by adenosylcobyric acid synthase: LUW96_01445.
Step 3: Adenosyl cobyrinate hexaamide <=> Adenosyl cobinamide. ATP + Adenosyl cobyrinate hexaamide + (R)-1-Aminopropan-2-ol <=> ADP + Orthophosphate + Adenosyl cobinamide (R07302, EC 6.3.1.10). Catalysed by adenosylcobinamide-phosphate synthase: cbiB (LUW96_01520).
Step 4: Adenosyl cobinamide <=> Adenosyl cobinamide phosphate. Adenosyl cobinamide + ATP <=> Adenosyl cobinamide phosphate + ADP (R05221, EC 2.7.1.156). Catalysed by adenosylcobinamide kinase / adenosylcobinamide-phosphate guanylyltransferase: cobU (LUW96_01440). Alternatively: Adenosyl cobinamide + GTP <=> Adenosyl cobinamide phosphate + GDP (R06558, EC 2.7.1.156). Catalysed by adenosylcobinamide kinase / adenosylcobinamide-phosphate guanylyltransferase: cobU.
Alternative to steps 3-4: Adenosyl cobyrinate hexaamide <=> Adenosyl cobinamide phosphate. Adenosyl cobyrinate hexaamide + D-1-Aminopropan-2-ol O-phosphate + ATP <=> Adenosyl cobinamide phosphate + ADP + Orthophosphate (R06529, EC 6.3.1.10). Catalysed by adenosylcobinamide-phosphate synthase: cbiB.
Step 5: Adenosyl cobinamide phosphate <=> Adenosine-GDP-cobinamide. Adenosyl cobinamide phosphate + GTP <=> Adenosine-GDP-cobinamide + Diphosphate (R05222, EC 2.7.7.62). Catalysed by adenosylcobinamide kinase / adenosylcobinamide-phosphate guanylyltransferase: cobU.
Step 6: New starting compound: Dimethylbenzimidazole <=> N1-(5-Phospho-alpha-D-ribosyl)-5,6-dimethylbenzimidazole. Nicotinate D-ribonucleotide + Dimethylbenzimidazole <=> Nicotinate + N1-(5-Phospho-alpha-D-ribosyl)-5,6-dimethylbenzimidazole + H+ (R04148, EC 2.4.2.21). Catalysed by nicotinate-nucleotide--dimethylbenzimidazole phosphoribosyltransferase: cobT (LUW96_01435).
Step 7: N1-(5-Phospho-alpha-D-ribosyl)-5,6-dimethylbenzimidazole <=> alpha-Ribazole. N1-(5-Phospho-alpha-D-ribosyl)-5,6-dimethylbenzimidazole + H2O <=> alpha-Ribazole + Orthophosphate (R04594, EC 3.1.3.73). Catalysed by alpha-ribazole phosphatase: LUW96_14945.
